One subsystem of iCZ843_M_2 (abzuniga22/gem3), a genome-scale metabolic model of an organism or community that the file does not name: 58 reactions and 15 genes.
The model file names no subsystems; reactions are grouped by the subsystem or pathway that their identifiers have in BiGG, VMH, KEGG or MetaCyc, so a group may be only a fragment of its pathway.

reaction | equation | compartment | EC | gene rule | PMID
L-glutamine:D-fructose-6-phosphate isomerase (deaminating) | beta-D-Fructose 6-phosphate + L-Glutamine => D-Glucosamine 6-phosphate + L-Glutamate | cytoplasm | 2.6.1.16 | maker_Scaffold_176-augustus-gene-0.187 | -
palmitoyl-CoA hydrolase (16:0) | H2O + Palmitoyl-CoA (n-C16:0CoA) => CoA + H+ + Hexadecanoate (n-C16:0) | cytoplasm | 3.1.2.2, 3.1.2.22 | (maker_Scaffold_1174-snap-gene-0.56) or (augustus_masked_Scaffold_1174-abinit-gene-0.2) | -
stearoyl-CoA hydrolase | H2O + Stearoyl-CoA (n-C18:0CoA) => CoA + H+ + octadecanoate (n-C18:0) | cytoplasm | 3.1.2.2 | (maker_Scaffold_1174-snap-gene-0.56) or (augustus_masked_Scaffold_1174-abinit-gene-0.2) | -
3-oxoacyl-[acyl-carrier-protein] reductase (n-C4:0) | Acetoacetyl-ACP + H+ + NADPH <=> (R)-3-Hydroxybutanoyl-[acyl-carrier protein] + NADP+ | chloroplast | 1.1.1.100 | (maker_Scaffold_945-augustus-gene-0.41) or (maker_Scaffold_102-augustus-gene-0.32) | -
3-hydroxyacyl-[acyl-carrier-protein] dehydratase (n-C4:0) | (R)-3-Hydroxybutanoyl-[acyl-carrier protein] <=> But-2-enoyl-[acyl-carrier protein] + H2O | chloroplast | 4.2.1.58 | genemark_Scaffold_793-abinit-gene-0.10 | -
enoyl-[acyl-carrier-protein] reductase (NADH) (n-C4:0) | But-2-enoyl-[acyl-carrier protein] + H+ + NADH => Butyryl-ACP (n-C4:0ACP) + NAD+ | chloroplast | 2.3.1.- | maker_Scaffold_224-augustus-gene-0.64 | -
3-oxoacyl-[acyl-carrier-protein] synthase (n-C6:0) | Butyryl-ACP (n-C4:0ACP) + Malonyl-[acyl-carrier protein] => 3-Oxohexanoyl-[acyl-carrier protein] + acyl carrier protein + CO2 | chloroplast | 2.3.1.86 | (genemark_Scaffold_2003-abinit-gene-0.4) or (maker_Scaffold_805-augustus-gene-0.126) or (maker_Scaffold_3095-snap-gene-0.8) | -
3-oxoacyl-[acyl-carrier-protein] reductase (n-C6:0) | 3-Oxohexanoyl-[acyl-carrier protein] + H+ + NADPH <=> (R)-3-Hydroxyhexanoyl-[acyl-carrier protein] + NADP+ | chloroplast | 1.1.1.100, 2.3.1.-, 2.3.1.85 | (maker_Scaffold_945-augustus-gene-0.41) or (maker_Scaffold_102-augustus-gene-0.32) | -
3-hydroxyacyl-[acyl-carrier-protein] dehydratase (n-C6:0) | (R)-3-Hydroxyhexanoyl-[acyl-carrier protein] <=> H2O + trans-Hex-2-enoyl-[acyl-carrier protein] | chloroplast | 2.3.1.-, 2.3.1.85, 2.3.1.86 | genemark_Scaffold_793-abinit-gene-0.10 | -
enoyl-[acyl-carrier-protein] reductase (NADH) (n-C6:0) | H+ + NADH + trans-Hex-2-enoyl-[acyl-carrier protein] => Hexanoyl-ACP (n-C6:0ACP) + NAD+ | chloroplast | 2.3.1.- | maker_Scaffold_224-augustus-gene-0.64 | -
3-oxoacyl-[acyl-carrier-protein] synthase (n-C8:0) | Hexanoyl-ACP (n-C6:0ACP) + Malonyl-[acyl-carrier protein] => 3-Oxooctanoyl-[acyl-carrier protein] + acyl carrier protein + CO2 | chloroplast | 2.3.1.86 | (genemark_Scaffold_2003-abinit-gene-0.4) or (maker_Scaffold_805-augustus-gene-0.126) or (maker_Scaffold_3095-snap-gene-0.8) | -
3-oxoacyl-[acyl-carrier-protein] reductase (n-C8:0) | 3-Oxooctanoyl-[acyl-carrier protein] + H+ + NADPH <=> (R)-3-Hydroxyoctanoyl-[acyl-carrier protein] + NADP+ | chloroplast | 1.1.1.100, 2.3.1.-, 2.3.1.85 | (maker_Scaffold_945-augustus-gene-0.41) or (maker_Scaffold_102-augustus-gene-0.32) | -
3-hydroxyacyl-[acyl-carrier-protein] dehydratase (n-C8:0) | (R)-3-Hydroxyoctanoyl-[acyl-carrier protein] <=> H2O + trans-Oct-2-enoyl-[acyl-carrier protein] | chloroplast | 2.3.1.-, 2.3.1.85, 2.3.1.86 | genemark_Scaffold_793-abinit-gene-0.10 | -
enoyl-[acyl-carrier-protein] reductase (NADH) (n-C8:0) | H+ + NADH + trans-Oct-2-enoyl-[acyl-carrier protein] => NAD+ + Octanoyl-ACP (n-C8:0ACP) | chloroplast | 2.3.1.- | maker_Scaffold_224-augustus-gene-0.64 | -
3-oxoacyl-[acyl-carrier-protein] synthase (n-C10:0) | Malonyl-[acyl-carrier protein] + Octanoyl-ACP (n-C8:0ACP) => 3-Oxodecanoyl-[acyl-carrier protein] + acyl carrier protein + CO2 | chloroplast | 2.3.1.86 | (genemark_Scaffold_2003-abinit-gene-0.4) or (maker_Scaffold_805-augustus-gene-0.126) or (maker_Scaffold_3095-snap-gene-0.8) | -
3-oxoacyl-[acyl-carrier-protein] reductase (n-C10:0) | 3-Oxodecanoyl-[acyl-carrier protein] + H+ + NADPH <=> (R)-3-Hydroxydecanoyl-[acyl-carrier protein] + NADP+ | chloroplast | 1.1.1.100, 2.3.1.-, 2.3.1.85 | (maker_Scaffold_945-augustus-gene-0.41) or (maker_Scaffold_102-augustus-gene-0.32) | -
3-hydroxyacyl-[acyl-carrier-protein] dehydratase (n-C10:0) | (R)-3-Hydroxydecanoyl-[acyl-carrier protein] <=> H2O + trans-Dec-2-enoyl-[acyl-carrier protein] | chloroplast | 2.3.1.-, 2.3.1.85, 2.3.1.86 | genemark_Scaffold_793-abinit-gene-0.10 | -
enoyl-[acyl-carrier-protein] reductase (NADH) (n-C10:0) | H+ + NADH + trans-Dec-2-enoyl-[acyl-carrier protein] => Decanoyl-ACP (n-C10:0ACP) + NAD+ | chloroplast | 2.3.1.- | maker_Scaffold_224-augustus-gene-0.64 | -
3-oxoacyl-[acyl-carrier-protein] synthase (n-C12:0) | Decanoyl-ACP (n-C10:0ACP) + Malonyl-[acyl-carrier protein] => 3-Oxododecanoyl-[acyl-carrier protein] + acyl carrier protein + CO2 | chloroplast | 2.3.1.86 | (genemark_Scaffold_2003-abinit-gene-0.4) or (maker_Scaffold_805-augustus-gene-0.126) or (maker_Scaffold_3095-snap-gene-0.8) | -
3-oxoacyl-[acyl-carrier-protein] reductase (n-C12:0) | 3-Oxododecanoyl-[acyl-carrier protein] + H+ + NADPH <=> (R)-3-Hydroxydodecanoyl-[acyl-carrier protein] + NADP+ | chloroplast | 1.1.1.100, 2.3.1.-, 2.3.1.85 | (maker_Scaffold_945-augustus-gene-0.41) or (maker_Scaffold_102-augustus-gene-0.32) | -
3-hydroxyacyl-[acyl-carrier-protein] dehydratase (n-C12:0) | (R)-3-Hydroxydodecanoyl-[acyl-carrier protein] <=> H2O + trans-Dodec-2-enoyl-[acyl-carrier protein] | chloroplast | 2.3.1.-, 2.3.1.85, 2.3.1.86 | genemark_Scaffold_793-abinit-gene-0.10 | -
enoyl-[acyl-carrier-protein] reductase (NADH) (n-C12:0) | H+ + NADH + trans-Dodec-2-enoyl-[acyl-carrier protein] => Dodecanoyl-ACP (n-C12:0ACP) + NAD+ | chloroplast | 2.3.1.- | maker_Scaffold_224-augustus-gene-0.64 | -
3-oxoacyl-[acyl-carrier-protein] synthase (n-C14:0) | Dodecanoyl-ACP (n-C12:0ACP) + Malonyl-[acyl-carrier protein] => 3-Oxotetradecanoyl-[acyl-carrier protein] + acyl carrier protein + CO2 | chloroplast | 2.3.1.86 | (genemark_Scaffold_2003-abinit-gene-0.4) or (maker_Scaffold_805-augustus-gene-0.126) or (maker_Scaffold_3095-snap-gene-0.8) | -
3-oxoacyl-[acyl-carrier-protein] reductase (n-C14:0) | 3-Oxotetradecanoyl-[acyl-carrier protein] + H+ + NADPH <=> (R)-3-Hydroxytetradecanoyl-[acyl-carrier protein] + NADP+ | chloroplast | 1.1.1.100, 2.3.1.-, 2.3.1.85 | (maker_Scaffold_945-augustus-gene-0.41) or (maker_Scaffold_102-augustus-gene-0.32) | -
3-hydroxyacyl-[acyl-carrier-protein] dehydratase (n-C14:0) | (R)-3-Hydroxytetradecanoyl-[acyl-carrier protein] <=> H2O + trans-Tetradec-2-enoyl-[acyl-carrier protein] | chloroplast | 2.3.1.-, 2.3.1.85, 2.3.1.86 | genemark_Scaffold_793-abinit-gene-0.10 | -
enoyl-[acyl-carrier-protein] reductase (NADH) (n-C14:0) | H+ + NADH + trans-Tetradec-2-enoyl-[acyl-carrier protein] => Myristoyl-ACP (n-C14:0ACP) + NAD+ | chloroplast | 2.3.1.- | maker_Scaffold_224-augustus-gene-0.64 | -
3-oxoacyl-[acyl-carrier-protein] synthase (n-C16:0) | Malonyl-[acyl-carrier protein] + Myristoyl-ACP (n-C14:0ACP) => 3-Oxohexadecanoyl-[acyl-carrier protein] + acyl carrier protein + CO2 | chloroplast | 2.3.1.86 | (genemark_Scaffold_2003-abinit-gene-0.4) or (maker_Scaffold_805-augustus-gene-0.126) or (maker_Scaffold_3095-snap-gene-0.8) | -
3-oxoacyl-[acyl-carrier-protein] reductase (n-C16:0) | 3-Oxohexadecanoyl-[acyl-carrier protein] + H+ + NADPH <=> R-3-hydroxypalmitoyl-[acyl-carrier protein] + NADP+ | chloroplast | 1.1.1.100, 2.3.1.-, 2.3.1.85 | (maker_Scaffold_945-augustus-gene-0.41) or (maker_Scaffold_102-augustus-gene-0.32) | -
3-hydroxyacyl-[acyl-carrier-protein] dehydratase (n-C16:0) | R-3-hydroxypalmitoyl-[acyl-carrier protein] <=> H2O + trans-Hexadec-2-enoyl-[acyl-carrier protein] | chloroplast | 2.3.1.-, 2.3.1.85, 2.3.1.86 | genemark_Scaffold_793-abinit-gene-0.10 | -
enoyl-[acyl-carrier-protein] reductase (NADH) (n-C16:0) | H+ + NADH + trans-Hexadec-2-enoyl-[acyl-carrier protein] => NAD+ + Palmitoyl-ACP (n-C16:0ACP) | chloroplast | 1.3.1.9 | maker_Scaffold_224-augustus-gene-0.64 | -
3-oxoacyl-[acyl-carrier-protein] synthase (n-C18:0) | Malonyl-[acyl-carrier protein] + Palmitoyl-ACP (n-C16:0ACP) => 3-Oxooctadecanoyl-[acyl-carrier protein] + acyl carrier protein + CO2 | chloroplast | 2.3.1.41 | (genemark_Scaffold_2003-abinit-gene-0.4) or (maker_Scaffold_805-augustus-gene-0.126) or (maker_Scaffold_3095-snap-gene-0.8) | -
3-oxoacyl-[acyl-carrier-protein] reductase (n-C18:0) | 3-Oxooctadecanoyl-[acyl-carrier protein] + H+ + NADPH => (R)-3-Hydroxyoctadecanoyl-[acyl-carrier protein] + NADP+ | chloroplast | 1.1.1.100 | (maker_Scaffold_945-augustus-gene-0.41) or (maker_Scaffold_102-augustus-gene-0.32) | -
3-hydroxyacyl-[acyl-carrier-protein] dehydratase (n-C18:0) | (R)-3-Hydroxyoctadecanoyl-[acyl-carrier protein] => H2O + trans-octadec-2-enoyl-[acyl-carrier protein] | chloroplast | 2.3.1.-, 4.2.1.-, 4.2.1.61 | genemark_Scaffold_793-abinit-gene-0.10 | -
enoyl-[acyl-carrier-protein] reductase (NADH) (n-C18:0) | H+ + NADH + trans-octadec-2-enoyl-[acyl-carrier protein] => NAD+ + Octadecanoyl-ACP (n-C18:0ACP) | chloroplast | 1.3.1.9 | maker_Scaffold_224-augustus-gene-0.64 | -
long-chain-fatty-acid-[acyl-carrier-protein] ligase (14:0) | acyl carrier protein + ATP + tetradecanoate (n-C14:0) => AMP + H+ + Myristoyl-ACP (n-C14:0ACP) + Diphosphate | chloroplast | 6.2.1.20 | genemark_Scaffold_2156-abinit-gene-0.5 and maker_Scaffold_1801-augustus-gene-0.22 | -
fatty-acyl-ACP hydrolase (n-C14:0) | H2O + Myristoyl-ACP (n-C14:0ACP) => acyl carrier protein + H+ + tetradecanoate (n-C14:0) | chloroplast | 3.1.2.14 | maker_Scaffold_329-augustus-gene-0.180 | -
long-chain-fatty-acid-[acyl-carrier-protein] ligase (16:0) | acyl carrier protein + ATP + Hexadecanoate (n-C16:0) => AMP + H+ + Palmitoyl-ACP (n-C16:0ACP) + Diphosphate | chloroplast | 6.2.1.20 | genemark_Scaffold_2156-abinit-gene-0.5 and maker_Scaffold_1801-augustus-gene-0.22 | -
fatty-acyl-ACP hydrolase (n-C16:0) | H2O + Palmitoyl-ACP (n-C16:0ACP) => acyl carrier protein + H+ + Hexadecanoate (n-C16:0) | chloroplast | 3.1.2.14 | maker_Scaffold_329-augustus-gene-0.180 | -
long-chain-fatty-acid-[acyl-carrier-protein] ligase (16:1(9Z)) | acyl carrier protein + ATP + Hexadecenoate (16:1(9Z)) => AMP + H+ + cis-hexadec-9-enoyl-[acyl-carrier protein] ((9Z)-n-C16:1) + Diphosphate | chloroplast | - | genemark_Scaffold_2156-abinit-gene-0.5 and maker_Scaffold_1801-augustus-gene-0.22 | -
3-oxoacyl-[acyl-carrier-protein] synthase ((11Z)-n-C18:1) | cis-hexadec-9-enoyl-[acyl-carrier protein] ((9Z)-n-C16:1) + Malonyl-[acyl-carrier protein] => 3-oxo-cis-vacc-11-enoyl-[acyl-carrier protein] + acyl carrier protein + CO2 | chloroplast | 2.3.1.179 | (genemark_Scaffold_2003-abinit-gene-0.4) or (maker_Scaffold_805-augustus-gene-0.126) or (maker_Scaffold_3095-snap-gene-0.8) | -
3-oxoacyl-[acyl-carrier-protein] reductase ((11Z)-n-C18:1) | 3-oxo-cis-vacc-11-enoyl-[acyl-carrier protein] + H+ + NADPH => (R)-3-hydroxy-cis-vacc-11-enoyl-[acyl-carrier protein] + NADP+ | chloroplast | 1.1.1.100 | (maker_Scaffold_945-augustus-gene-0.41) or (maker_Scaffold_102-augustus-gene-0.32) | -
3-hydroxyacyl-[acyl-carrier-protein] dehydratase ((11Z)-n-C18:1) | (R)-3-hydroxy-cis-vacc-11-enoyl-[acyl-carrier protein] => H2O + trans-3-cis-11-vacceoyl-[acyl-carrier protein] | chloroplast | 4.2.1.61 | genemark_Scaffold_793-abinit-gene-0.10 | -
enoyl-[acyl-carrier-protein] reductase (NADH) ((11Z)-n-C18:1) | H+ + NADH + trans-3-cis-11-vacceoyl-[acyl-carrier protein] => NAD+ + cis-octadec-11-enoyl-[acyl-carrier protein] ((11Z)-n-C18:1) | chloroplast | 1.3.1.9 | maker_Scaffold_224-augustus-gene-0.64 | -
enoyl-[acyl-carrier-protein] reductase (NADPH) ((11Z)-n-C18:1) | H+ + NADPH + trans-3-cis-11-vacceoyl-[acyl-carrier protein] => NADP+ + cis-octadec-11-enoyl-[acyl-carrier protein] ((11Z)-n-C18:1) | chloroplast | 1.3.1.10 | - | -
long-chain-fatty-acid-[acyl-carrier-protein] ligase (18:1(11Z)) | acyl carrier protein + ATP + octadecenoate (18:1(11Z)) => AMP + H+ + cis-octadec-11-enoyl-[acyl-carrier protein] ((11Z)-n-C18:1) + Diphosphate | chloroplast | - | genemark_Scaffold_2156-abinit-gene-0.5 and maker_Scaffold_1801-augustus-gene-0.22 | -
long-chain-fatty-acid-[acyl-carrier-protein] ligase (18:0) | acyl carrier protein + ATP + octadecanoate (n-C18:0) => AMP + H+ + Octadecanoyl-ACP (n-C18:0ACP) + Diphosphate | chloroplast | 6.2.1.20 | genemark_Scaffold_2156-abinit-gene-0.5 and maker_Scaffold_1801-augustus-gene-0.22 | -
fatty-acyl-ACP hydrolase ((9Z)-n-C16:1) | H2O + cis-hexadec-9-enoyl-[acyl-carrier protein] ((9Z)-n-C16:1) => acyl carrier protein + H+ + Hexadecenoate (16:1(9Z)) | chloroplast | 3.1.2.14 | maker_Scaffold_329-augustus-gene-0.180 | -
enoyl-[acyl-carrier-protein] reductase (NADPH) (n-C16:0) | H+ + NADPH + trans-Hexadec-2-enoyl-[acyl-carrier protein] => NADP+ + Palmitoyl-ACP (n-C16:0ACP) | chloroplast | 1.3.1.10 | - | -
enoyl-[acyl-carrier-protein] reductase (NADPH) (n-C14:0) | H+ + NADPH + trans-Tetradec-2-enoyl-[acyl-carrier protein] => Myristoyl-ACP (n-C14:0ACP) + NADP+ | chloroplast | 2.3.1.86 | - | -
fatty-acyl-ACP hydrolase (n-C12:0) | Dodecanoyl-ACP (n-C12:0ACP) + H2O => acyl carrier protein + Dodecanoate (n-C12:0) + H+ | chloroplast | 3.1.2.21 | maker_Scaffold_329-augustus-gene-0.180 | -
enoyl-[acyl-carrier-protein] reductase (NADPH) (n-C12:0) | H+ + NADPH + trans-Dodec-2-enoyl-[acyl-carrier protein] => Dodecanoyl-ACP (n-C12:0ACP) + NADP+ | chloroplast | 2.3.1.86 | - | -
fatty-acyl-ACP hydrolase (n-C10:0) | Decanoyl-ACP (n-C10:0ACP) + H2O => acyl carrier protein + Decanoate (n-C10:0) + H+ | chloroplast | 3.1.2.21 | maker_Scaffold_329-augustus-gene-0.180 | -
enoyl-[acyl-carrier-protein] reductase (NADPH) (n-C10:0) | H+ + NADPH + trans-Dec-2-enoyl-[acyl-carrier protein] => Decanoyl-ACP (n-C10:0ACP) + NADP+ | chloroplast | 2.3.1.86 | - | -
fatty-acyl-ACP hydrolase (n-C8:0) | H2O + Octanoyl-ACP (n-C8:0ACP) => acyl carrier protein + H+ + octanoate (n-C8:0) | chloroplast | 3.1.2.21 | maker_Scaffold_329-augustus-gene-0.180 | -
enoyl-[acyl-carrier-protein] reductase (NADPH) (n-C8:0) | H+ + NADPH + trans-Oct-2-enoyl-[acyl-carrier protein] => NADP+ + Octanoyl-ACP (n-C8:0ACP) | chloroplast | 2.3.1.86 | - | -
enoyl-[acyl-carrier-protein] reductase (NADPH) (n-C6:0) | H+ + NADPH + trans-Hex-2-enoyl-[acyl-carrier protein] => Hexanoyl-ACP (n-C6:0ACP) + NADP+ | chloroplast | 2.3.1.86 | - | -
enoyl-[acyl-carrier-protein] reductase (NADPH) (n-C4:0) | But-2-enoyl-[acyl-carrier protein] + H+ + NADPH => Butyryl-ACP (n-C4:0ACP) + NADP+ | chloroplast | 2.3.1.86 | - | -
1D-myo-Inositol 1-phosphate phosphohydrolase | H2O + 1D-myo-Inositol 1-phosphate => myo-Inositol + Phosphate | cytoplasm | 3.1.3.25 | (maker_Scaffold_240-augustus-gene-0.238) or (maker_Scaffold_117-snap-gene-0.87) | -

Subsystem: Cell Envelope Biosynthesis